Path2Models BMID000000140387: Ascorbate and aldarate metabolism
Organism: Sideroxydans lithotrophicus (strain ES-1)
2 reactions and 3 genes.
The model assigns no subsystems; reactions are grouped by the KEGG pathway of their KEGG reaction, so a group may be only a fragment of its pathway. Arrows are two-way because the pipeline did not curate directions.

1. UDP-glucose:NAD+ 6-oxidoreductase (MNXR24865_i), EC 1.1.1.22
   H2O + UDP-D-glucose(2-) + 2 NAD(+) <=> 3 H(+) + 2 NADH(2-) + UDP-alpha-D-glucuronate(3-)  (intracellular)
   Genes: Slit_1377 or MetaCyc_GH9F_1397_MONOMER

2. R07671 (MNXR60472_i), EC 2.7.1.69
   ascorbate + Protein N(pi)-phospho-L-histidine <=> Protein histidine + L-ascorbate-6-phosphate  (intracellular)
   Genes: Slit_0103